Reactions with no subsystem in Escherichia coli (genome 562.50220) (part 1 of 4)
Subsystem of BiGGr 562_50220, a genome-scale metabolic model of Escherichia coli (genome 562.50220). It holds 579 reactions and 251 genes.

reaction | equation | compartment | EC | gene rule | PMID
__Ecoli_panGEMs__GLCS1: Glycogen synthase (ADPGlc) | ADP alpha-D-glucoside(2-) -> ADP(3-) + Glycogen + hydron | cytosol | - | EKAEDLHP_01997 | -
__Ecoli_panGEMs__GLCP: Glycogen phosphorylase | Glycogen + phosphate -> D-glucopyranose 1-phosphate(2-) | cytosol | - | EKAEDLHP_01998 or EKAEDLHP_02011 | -
__Ecoli_panGEMs__MLTP3: Maltodextrin phosphorylase (maltoheptaose) | Maltoheptaose + phosphate <-> D-glucopyranose 1-phosphate(2-) + Maltohexaose | cytosol | - | EKAEDLHP_02011 | -
__Ecoli_panGEMs__MLTP2: Maltodextrin phosphorylase (maltohexaose) | Maltohexaose + phosphate <-> D-glucopyranose 1-phosphate(2-) + Maltopentaose | cytosol | - | EKAEDLHP_02011 | -
__Ecoli_panGEMs__MLTG3: Maltodextrin glucosidase (maltopentaose) | H2O + Maltopentaose -> D-glucopyranose + Maltotetraose | cytosol | - | EKAEDLHP_00547 | -
__Ecoli_panGEMs__MLTG2: Maltodextrin glucosidase (maltotetraose) | H2O + Maltotetraose -> D-glucopyranose + Maltotriose | cytosol | - | EKAEDLHP_00547 | -
__Ecoli_panGEMs__MLTG1: Maltodextrin glucosidase (maltotriose) | H2O + Maltotriose -> D-glucopyranose + maltose | cytosol | - | EKAEDLHP_00547 | -
__Ecoli_panGEMs__AMALT3: Amylomaltase (maltopentaose) | maltose + Maltopentaose -> D-glucopyranose + Maltohexaose | cytosol | - | EKAEDLHP_02012 | -
__Ecoli_panGEMs__MLTG4: Maltodextrin glucosidase (maltohexaose) | H2O + Maltohexaose -> D-glucopyranose + Maltopentaose | cytosol | - | EKAEDLHP_00547 | -
__Ecoli_panGEMs__MLTP1: Maltodextrin phosphorylase (maltopentaose) | Maltopentaose + phosphate <-> D-glucopyranose 1-phosphate(2-) + Maltotetraose | cytosol | - | EKAEDLHP_02011 | -
__Ecoli_panGEMs__AMALT2: Amylomaltase (maltotetraose) | maltose + Maltotetraose -> D-glucopyranose + Maltopentaose | cytosol | - | EKAEDLHP_02012 | -
__Ecoli_panGEMs__AMALT4: Amylomaltase (maltohexaose) | maltose + Maltohexaose -> D-glucopyranose + Maltoheptaose | cytosol | - | EKAEDLHP_02012 | -
__Ecoli_panGEMs__MLTG5: Maltodextrin glucosidase (maltoheptaose) | H2O + Maltoheptaose -> D-glucopyranose + Maltohexaose | cytosol | - | EKAEDLHP_00547 | -
__Ecoli_panGEMs__AMALT1: Amylomaltase (maltotriose) | maltose + Maltotriose -> D-glucopyranose + Maltotetraose | cytosol | - | EKAEDLHP_02012 | -
__Ecoli_panGEMs__GLBRAN2: 1,4-alpha-glucan branching enzyme (glycogen -> bglycogen) | Glycogen -> Branching glycogen | cytosol | - | EKAEDLHP_01994 | -
__Ecoli_panGEMs__GLCP2: Glycogen phosphorylase | Branching glycogen + phosphate -> D-glucopyranose 1-phosphate(2-) | cytosol | - | EKAEDLHP_02011 or EKAEDLHP_01998 | -
__Ecoli_panGEMs__GLBRAN2:2: 1,4-alpha-glucan branching enzyme (glycogen -> bglycogen) | Branching glycogen -> Glycogen | cytosol | - | EKAEDLHP_01995 | -
__Ecoli_panGEMs__BIOMASS_Ec_iML1515_WT_75p37M: Biomass reaction | 0.000223 (6R)-10-formyltetrahydrofolate(2-) [cytosol] + 0.000223 2-demethylmenaquinol-8 [cytosol] + 2.5e-05 di-mu-sulfido-diiron(2+) [cytosol] + 0.000248 tetra-mu3-sulfido-tetrairon(2+) [cytosol] + 0.000223 5-Methyltetrahydrofolate [cytosol] + 0.000279 acetyl-CoA(4-) [cytosol] + 0.000223 cobamamide [cytosol] + 0.499149 L-alanine [cytosol] + 0.000223 (S)-S-adenosyl-L-methionine [cytosol] + 0.28742 L-argininium(1+) [cytosol] + 0.234232 L-asparagine [cytosol] + 0.234232 L-aspartate(1-) [cytosol] + 75.5522 ATP(4-) [cytosol] + 2e-06 biotinate [cytosol] + 0.004952 calcium(2+) [cytosol] + 0.000223 chorismate(2-) [cytosol] + 0.004952 chloride [cytosol] + 0.002944 Cardiolipin (tetrahexadecanoyl, n-C16:0) [periplasm] + 0.00229 Cardiolipin (tetrahexadec-9-enoyl, n-C16:1) [periplasm] + 0.00118 Cardiolipin (tetraoctadec-11-enoyl, n-C18:1) [periplasm] + 0.000168 coenzyme A(4-) [cytosol] + 2.4e-05 cobalt(2+) [cytosol] + 0.008151 Core oligosaccharide lipid A [extracellular space] + 0.129799 CTP(4-) [cytosol] + 0.000674 copper(2+) [cytosol] + 0.088988 L-cysteine zwitterion [cytosol] + 0.024805 dATP(4-) [cytosol] + 0.025612 dCTP(4-) [cytosol] + 0.025612 dGTP(4-) [cytosol] + 0.024805 dTTP(4-) [cytosol] + 0.000223 enterobactin [cytosol] + 0.000223 FAD [cytosol] + 0.006388 iron(2+) [cytosol] + 0.007428 iron(3+) [cytosol] + 0.255712 L-glutamine [cytosol] + 0.255712 L-glutamate(1-) [cytosol] + 0.595297 glycine [cytosol] + 0.154187 Glycogen [cytosol] + 0.000223 glutathionate(1-) [cytosol] + 0.209121 GTP(4-) [cytosol] + 70.0288 H2O [cytosol] + 0.000223 ferroheme o(2-) [cytosol] + 0.092056 L-histidine zwitterion [cytosol] + 0.282306 L-isoleucine zwitterion [cytosol] + 0.18569 potassium(1+) [cytosol] + 0.437778 L-leucine zwitterion [cytosol] + 3e-06 Lipoate (protein bound) [cytosol] + 0.333448 L-lysinium(1+) [cytosol] + 3.1e-05 malonyl-CoA(5-) [cytosol] + 0.149336 L-methionine [cytosol] + 0.008253 magnesium(2+) [cytosol] + 0.000223 (6R)-5,10-methylenetetrahydrofolate(2-) [cytosol] + 0.000658 manganese(2+) [cytosol] + 7e-06 molybdate [cytosol] + 7e-06 Molybdopterin cytosine dinucleotide [cytosol] + 7e-06 Molybdopterin guanine dinucleotide [cytosol] + 0.000223 menaquinol-8 [cytosol] + 0.001345 Two linked disacharide tripeptide murein units (uncrosslinked, middle of chain) [periplasm] + 0.000605 Two disacharide linked murein units, tripeptide crosslinked tetrapeptide (A2pm->D-ala) (middle of chain) [periplasm] + 0.005381 Two linked disacharide tetrapeptide murein units (uncrosslinked, middle of chain) [periplasm] + 0.005448 Two disacharide linked murein units, tetrapeptide corsslinked tetrapeptide (A2pm->D-ala) (middle of chain) [periplasm] + 0.000673 Three disacharide linked murein units (tetrapeptide crosslinked tetrapeptide (A2pm->D-ala) & tetrapeptide corsslinked tetrapeptide (A2pm->D-ala)) (middle of chain) [periplasm] + 0.001787 NAD(1-) [cytosol] + 4.5e-05 NADH(2-) [cytosol] + 0.000112 NADP(3-) [cytosol] + 0.000335 NADPH(4-) [cytosol] + 0.012379 ammonium [cytosol] + 0.000307 nickel(2+) [cytosol] + 0.044164 1,2-dihexadecanoyl-sn-glycero-3-phosphoethanolamine zwitterion [periplasm] + 0.03435 Phosphatidylethanolamine (dihexadec-9enoyl, n-C16:1) [periplasm] + 0.017704 Phosphatidylethanolamine (dioctadec-11-enoyl, n-C18:1) [periplasm] + 0.010599 Phosphatidylglycerol (dihexadecanoyl, n-C16:0) [periplasm] + 0.008244 Phosphatidylglycerol (dihexadec-9-enoyl, n-C16:1) [periplasm] + 0.004249 Phosphatidylglycerol (dioctadec-11-enoyl, n-C18:1) [periplasm] + 0.180021 L-phenylalanine zwitterion [cytosol] + 0.000223 ferroheme b(2-) [cytosol] + 0.214798 L-proline [cytosol] + 0.03327 1,4-butanediammonium [cytosol] + 0.000223 pyridoxal 5'-phosphate(2-) [cytosol] + 0.000223 ubiquinol-8 [cytosol] + 0.000223 riboflavin [cytosol] + 0.209684 L-serine [cytosol] + 0.000223 siroheme(8-) [cytosol] + 0.004126 sulfate [cytosol] + 0.006744 spermidine(3+) [cytosol] + 9.8e-05 succinyl-CoA(5-) [cytosol] + 0.000223 (6S)-5,6,7,8-tetrahydrofolate(2-) [cytosol] + 0.000223 thiamine(1+) diphosphate(3-) [cytosol] + 0.246506 L-threonine zwitterion [cytosol] + 0.055234 L-tryptophan zwitterion [cytosol] + 0.133993 L-tyrosine [cytosol] + 5.5e-05 ditrans,polycis-undecaprenyl diphosphate(3-) [cytosol] + 0.140101 UTP(4-) [cytosol] + 0.411184 L-valine zwitterion [cytosol] + 0.000324 zinc(2+) [cytosol] -> 75.3772 ADP(3-) [cytosol] + 75.3772 hydron [cytosol] + 75.3732 phosphate [cytosol] + 0.749831 diphosphate(3-) [cytosol] | several | - | - | -
__Ecoli_panGEMs__RNDR1: Ribonucleoside-diphosphate reductase (ADP) | ADP(3-) + Reduced thioredoxin -> dADP(3-) + H2O + Oxidized thioredoxin | cytosol | - | (EKAEDLHP_02835 and EKAEDLHP_03178 and EKAEDLHP_03177) or (EKAEDLHP_01619 and EKAEDLHP_03178 and EKAEDLHP_03177) | -
__Ecoli_panGEMs__TRDR: Thioredoxin reductase (NADPH) | hydron + NADPH(4-) + Oxidized thioredoxin -> NADP(3-) + Reduced thioredoxin | cytosol | - | (EKAEDLHP_00027 and EKAEDLHP_01619) or (EKAEDLHP_02835 and EKAEDLHP_00027) | -
__Ecoli_panGEMs__RNDR3: Ribonucleoside-diphosphate reductase (CDP) | CDP(3-) + Reduced thioredoxin -> dCDP(3-) + H2O + Oxidized thioredoxin | cytosol | - | (EKAEDLHP_01619 and EKAEDLHP_03178 and EKAEDLHP_03177) or (EKAEDLHP_02835 and EKAEDLHP_03178 and EKAEDLHP_03177) | -
__Ecoli_panGEMs__RNDR4: Ribonucleoside-diphosphate reductase (UDP) | Reduced thioredoxin + UDP(3-) -> dUDP(3-) + H2O + Oxidized thioredoxin | cytosol | - | (EKAEDLHP_01619 and EKAEDLHP_03178 and EKAEDLHP_03177) or (EKAEDLHP_03178 and EKAEDLHP_03177 and EKAEDLHP_02835) | -
__Ecoli_panGEMs__PAPSR: Phosphoadenylyl-sulfate reductase (thioredoxin) | 3'-phosphonato-5'-adenylyl sulfate(4-) + Reduced thioredoxin -> 2 hydron + adenosine 3',5'-bismonophosphate(4-) + sulfite + Oxidized thioredoxin | cytosol | - | (EKAEDLHP_02835 and EKAEDLHP_02677) or (EKAEDLHP_01619 and EKAEDLHP_02677) | -
__Ecoli_panGEMs__FMNAT: FMN adenylyltransferase | ATP(4-) + FMN + hydron -> FAD + diphosphate(3-) | cytosol | - | EKAEDLHP_00966 | -
__Ecoli_panGEMs__GLUTRR: Glutamyl-tRNA reductase | L-Glutamyl-tRNA(Glu) + hydron + NADPH(4-) -> (S)-4-amino-5-oxopentanoic acid + NADP(3-) + TRNA (Glu) | cytosol | - | EKAEDLHP_04223 | -
__Ecoli_panGEMs__GLUTRS: Glutamyl-tRNA synthetase | ATP(4-) + L-glutamate(1-) + TRNA (Glu) -> adenosine 5'-monophosphate(2-) + L-Glutamyl-tRNA(Glu) + diphosphate(3-) | cytosol | - | EKAEDLHP_03031 | -
GLUDy_1: glutamate dehydrogenase (NADP) | L-glutamate(1-) + H2O + NADP(3-) <-> 2-oxoglutarate(2-) + hydron + NADPH(4-) + ammonium | cytosol | - | EKAEDLHP_03651 or (EKAEDLHP_02196 and EKAEDLHP_02197) | -
__Ecoli_panGEMs__KAS14: Beta-ketoacyl-ACP synthase | Acetyl-ACP + hydron + Malonyl-[acyl-carrier protein] -> Acyl carrier protein + Acetoacetyl-ACP + CO2 | cytosol | - | EKAEDLHP_03095 or EKAEDLHP_04319 | -
__Ecoli_panGEMs__AACPS1: Acyl-[acyl-carrier-protein] synthetase (n-C14:0) | Acyl carrier protein + ATP(4-) + tetradecanoate -> adenosine 5'-monophosphate(2-) + Myristoyl-ACP (n-C14:0ACP) + diphosphate(3-) | cytosol | - | EKAEDLHP_04320 and EKAEDLHP_02610 | -
__Ecoli_panGEMs__EDTXS2: Endotoxin Synthesis (myristoyl transferase) | KDO(2)-lipid IV(A) with laurate + Myristoyl-ACP (n-C14:0ACP) -> Acyl carrier protein + (Kdo)2-lipid A(6-) (E. coli) | cytosol | - | EKAEDLHP_03561 | -
__Ecoli_panGEMs__MCOATA: Malonyl-CoA-ACP transacylase | Acyl carrier protein + malonyl-CoA(5-) <-> coenzyme A(4-) + Malonyl-[acyl-carrier protein] | cytosol | - | EKAEDLHP_04320 and EKAEDLHP_04322 | -
__Ecoli_panGEMs__MACPD: Malonyl-ACP decarboxylase | hydron + Malonyl-[acyl-carrier protein] -> Acetyl-ACP + CO2 | cytosol | - | EKAEDLHP_03095 | -
__Ecoli_panGEMs__ACOATA: Acetyl-CoA ACP transacylase | Acyl carrier protein + acetyl-CoA(4-) <-> Acetyl-ACP + coenzyme A(4-) | cytosol | - | EKAEDLHP_04320 and EKAEDLHP_04323 | -
__Ecoli_panGEMs__ACPS1: Acyl-carrier protein synthase | Apoprotein + coenzyme A(4-) -> Acyl carrier protein + hydron + adenosine 3',5'-bismonophosphate(4-) | cytosol | - | EKAEDLHP_02854 or EKAEDLHP_01951 | -
__Ecoli_panGEMs__AACPS2: Acyl-[acyl-carrier-protein] synthetase  (n-C14:1) | Acyl carrier protein + ATP(4-) + myristoleate -> adenosine 5'-monophosphate(2-) + diphosphate(3-) + Cis-tetradec-7-enoyl-[acyl-carrier protein] (n-C14:1) | cytosol | - | EKAEDLHP_04320 and EKAEDLHP_02610 | -
__Ecoli_panGEMs__3OAS161: 3-oxoacyl-[acyl-carrier-protein] synthase (n-C16:1) | hydron + Malonyl-[acyl-carrier protein] + Cis-tetradec-7-enoyl-[acyl-carrier protein] (n-C14:1) -> 3-oxo-cis-palm-9-eoyl-[acyl-carrier protein] + Acyl carrier protein + CO2 | cytosol | - | EKAEDLHP_03095 | -
__Ecoli_panGEMs__3OAR161: 3-oxoacyl-[acyl-carrier-protein] reductase (n-C16:1) | 3-oxo-cis-palm-9-eoyl-[acyl-carrier protein] + hydron + NADPH(4-) -> (R)-3-hydroxy-cis-palm-9-eoyl-[acyl-carrier protein] + NADP(3-) | cytosol | - | EKAEDLHP_04321 | -
__Ecoli_panGEMs__3HAD161: 3-hydroxyacyl-[acyl-carrier-protein] dehydratase (n-C16:1) | (R)-3-hydroxy-cis-palm-9-eoyl-[acyl-carrier protein] -> H2O + Trans-3-cis-9-palmitoleoyl-[acyl-carrier protein] | cytosol | - | EKAEDLHP_04457 or EKAEDLHP_00815 | -
__Ecoli_panGEMs__EAR161x: Enoyl-[acyl-carrier-protein] reductase (NADH) (n-C16:1) | hydron + NADH(2-) + Trans-3-cis-9-palmitoleoyl-[acyl-carrier protein] -> Cis-hexadec-9-enoyl-[acyl-carrier protein] (n-C16:1) + NAD(1-) | cytosol | - | EKAEDLHP_04140 | -
__Ecoli_panGEMs__EDTXS3: Endotoxin Synthesis (palmitoleoyl ACP) | Cis-hexadec-9-enoyl-[acyl-carrier protein] (n-C16:1) + (KDO)2-lipid IVA(6-) -> Acyl carrier protein + KDO(2)-lipid IV(A) with palmitoleoyl | cytosol | - | EKAEDLHP_03051 | -
__Ecoli_panGEMs__AACPS3: Acyl-[acyl-carrier-protein] synthetase  (n-C16:0) | Acyl carrier protein + ATP(4-) + hexadecanoate -> adenosine 5'-monophosphate(2-) + Palmitoyl-ACP (n-C16:0ACP) + diphosphate(3-) | cytosol | - | EKAEDLHP_04320 and EKAEDLHP_02610 | -
__Ecoli_panGEMs__G3PAT160: Glycerol-3-phosphate acyltransferase (C16:0) | sn-glycerol 3-phosphate(2-) + Palmitoyl-ACP (n-C16:0ACP) -> 1-palmitoyl-sn-glycerol 3-phosphate(2-) + Acyl carrier protein | cytosol | - | EKAEDLHP_04320 and EKAEDLHP_01335 | -
__Ecoli_panGEMs__AGPAT160: 1-hexadecanoyl-sn-glycerol 3-phosphate O-acyltransferase (n-C16:0) | 1-palmitoyl-sn-glycerol 3-phosphate(2-) + Palmitoyl-ACP (n-C16:0ACP) -> Acyl carrier protein + 1,2-dihexadecanoyl-sn-glycerol-3-phosphate(2-) | cytosol | - | EKAEDLHP_02400 | -
__Ecoli_panGEMs__AACPS4: Acyl-[acyl-carrier-protein] synthetase  (n-C16:1) | Acyl carrier protein + ATP(4-) + palmitoleate -> adenosine 5'-monophosphate(2-) + Cis-hexadec-9-enoyl-[acyl-carrier protein] (n-C16:1) + diphosphate(3-) | cytosol | - | EKAEDLHP_02610 and EKAEDLHP_04320 | -
__Ecoli_panGEMs__3OAS181: 3-oxoacyl-[acyl-carrier-protein] synthase (n-C18:1) | hydron + Cis-hexadec-9-enoyl-[acyl-carrier protein] (n-C16:1) + Malonyl-[acyl-carrier protein] -> 3-oxo-cis-vacc-11-enoyl-[acyl-carrier protein] + Acyl carrier protein + CO2 | cytosol | - | EKAEDLHP_04319 | -
__Ecoli_panGEMs__3OAR181: 3-oxoacyl-[acyl-carrier-protein] reductase (n-C18:1) | 3-oxo-cis-vacc-11-enoyl-[acyl-carrier protein] + hydron + NADPH(4-) -> (R)-3-hydroxy-cis-vacc-11-enoyl-[acyl-carrier protein] + NADP(3-) | cytosol | - | EKAEDLHP_04321 | -
__Ecoli_panGEMs__3HAD181: 3-hydroxyacyl-[acyl-carrier-protein] dehydratase (n-C18:1) | (R)-3-hydroxy-cis-vacc-11-enoyl-[acyl-carrier protein] -> H2O + Trans-3-cis-11-vacceoyl-[acyl-carrier protein] | cytosol | - | EKAEDLHP_04457 or EKAEDLHP_00815 | -
__Ecoli_panGEMs__EAR181x: Enoyl-[acyl-carrier-protein] reductase (NADH) (n-C18:1) | hydron + NADH(2-) + Trans-3-cis-11-vacceoyl-[acyl-carrier protein] -> NAD(1-) + Cis-octadec-11-enoyl-[acyl-carrier protein] (n-C18:1) | cytosol | - | EKAEDLHP_04140 | -
__Ecoli_panGEMs__G3PAT181: Glycerol-3-phosphate acyltransferase (C18:1) | sn-glycerol 3-phosphate(2-) + Cis-octadec-11-enoyl-[acyl-carrier protein] (n-C18:1) -> 1-octadec-11-enoyl-sn-glycerol 3-phosphate + Acyl carrier protein | cytosol | - | EKAEDLHP_04320 and EKAEDLHP_01335 | -
__Ecoli_panGEMs__AGPAT181: 1-octadec-7-enoyl-sn-glycerol 3-phosphate O-acyltransferase (n-C18:1) | 1-octadec-11-enoyl-sn-glycerol 3-phosphate + Cis-octadec-11-enoyl-[acyl-carrier protein] (n-C18:1) -> Acyl carrier protein + 1,2-dioctadec-11-enoyl-sn-glycerol 3-phosphate | cytosol | - | EKAEDLHP_02400 | -
__Ecoli_panGEMs__UAGAAT: UDP-N-acetylglucosamine acyltransferase | (R)-3-Hydroxytetradecanoyl-[acyl-carrier protein] + UDP-N-acetyl-alpha-D-glucosamine(2-) <-> Acyl carrier protein + UDP-3-O-[(3R)-3-hydroxytetradecanoyl]-N-acetylglucosamine(2-) | cytosol | - | EKAEDLHP_04320 and EKAEDLHP_00814 | -
__Ecoli_panGEMs__AACPS5: Acyl-[acyl-carrier-protein] synthetase  (n-C18:1) | Acyl carrier protein + ATP(4-) + oleate -> adenosine 5'-monophosphate(2-) + Cis-octadec-11-enoyl-[acyl-carrier protein] (n-C18:1) + diphosphate(3-) | cytosol | - | EKAEDLHP_04320 and EKAEDLHP_02610 | -
__Ecoli_panGEMs__ACPPAT181: Acyl-(acyl carrier protein):phosphate acyltransferase (C18:1) | hydron + Cis-octadec-11-enoyl-[acyl-carrier protein] (n-C18:1) + phosphate -> Acyl carrier protein + Octadecanoyl-phosphate (n-C18:1) | cytosol | - | EKAEDLHP_04320 and EKAEDLHP_04324 | -
__Ecoli_panGEMs__AACPS8: Acyl-[acyl-carrier-protein] synthetase  (n-C10:0) | Acyl carrier protein + ATP(4-) + decanoate -> adenosine 5'-monophosphate(2-) + Decanoyl-ACP (n-C10:0ACP) + diphosphate(3-) | cytosol | - | EKAEDLHP_04320 and EKAEDLHP_02610 | -
__Ecoli_panGEMs__3OAS120: 3-oxoacyl-[acyl-carrier-protein] synthase (n-C12:0) | Decanoyl-ACP (n-C10:0ACP) + hydron + Malonyl-[acyl-carrier protein] -> 3-Oxododecanoyl-[acyl-carrier protein] + Acyl carrier protein + CO2 | cytosol | - | EKAEDLHP_04319 or EKAEDLHP_03095 | -
__Ecoli_panGEMs__3OAR120: 3-oxoacyl-[acyl-carrier-protein] reductase (n-C12:0) | 3-Oxododecanoyl-[acyl-carrier protein] + hydron + NADPH(4-) <-> (R)-3-Hydroxydodecanoyl-[acyl-carrier protein] + NADP(3-) | cytosol | - | EKAEDLHP_04321 | -
__Ecoli_panGEMs__3HAD120: 3-hydroxyacyl-[acyl-carrier-protein] dehydratase (n-C12:0) | (R)-3-Hydroxydodecanoyl-[acyl-carrier protein] -> H2O + Trans-Dodec-2-enoyl-[acyl-carrier protein] | cytosol | - | EKAEDLHP_00815 or EKAEDLHP_04457 | -
__Ecoli_panGEMs__EAR120y: Enoyl-[acyl-carrier-protein] reductase (NADPH) (n-C12:0) | hydron + NADPH(4-) + Trans-Dodec-2-enoyl-[acyl-carrier protein] -> Dodecanoyl-ACP (n-C12:0ACP) + NADP(3-) | cytosol | - | EKAEDLHP_04140 | -
__Ecoli_panGEMs__EDTXS1: Endotoxin Synthesis (lauroyl transferase) | Dodecanoyl-ACP (n-C12:0ACP) + (KDO)2-lipid IVA(6-) -> Acyl carrier protein + KDO(2)-lipid IV(A) with laurate | cytosol | - | EKAEDLHP_04359 | -
__Ecoli_panGEMs__AACPS9: Acyl-[acyl-carrier-protein] synthetase  (n-C8:0) | Acyl carrier protein + ATP(4-) + octanoate -> adenosine 5'-monophosphate(2-) + Octanoyl-ACP (n-C8:0ACP) + diphosphate(3-) | cytosol | - | EKAEDLHP_04320 and EKAEDLHP_02610 | -
__Ecoli_panGEMs__3OAS100: 3-oxoacyl-[acyl-carrier-protein] synthase (n-C10:0) | hydron + Malonyl-[acyl-carrier protein] + Octanoyl-ACP (n-C8:0ACP) -> 3-Oxodecanoyl-[acyl-carrier protein] + Acyl carrier protein + CO2 | cytosol | - | EKAEDLHP_03095 or EKAEDLHP_04319 | -
__Ecoli_panGEMs__3OAR100: 3-oxoacyl-[acyl-carrier-protein] reductase (n-C10:0) | 3-Oxodecanoyl-[acyl-carrier protein] + hydron + NADPH(4-) <-> (R)-3-Hydroxydecanoyl-[acyl-carrier protein] + NADP(3-) | cytosol | - | EKAEDLHP_04321 | -
__Ecoli_panGEMs__3HAD100: 3-hydroxyacyl-[acyl-carrier-protein] dehydratase (n-C10:0) | (R)-3-Hydroxydecanoyl-[acyl-carrier protein] -> H2O + Trans-Dec-2-enoyl-[acyl-carrier protein] | cytosol | - | EKAEDLHP_04457 or EKAEDLHP_00815 | -
__Ecoli_panGEMs__T2DECAI: Trans-2-decenoyl-ACP isomerase | Trans-Dec-2-enoyl-[acyl-carrier protein] <-> Cis-dec-3-enoyl-[acyl-carrier protein] (n-C10:1) | cytosol | - | EKAEDLHP_04457 | -
__Ecoli_panGEMs__3OAS121: 3-oxoacyl-[acyl-carrier-protein] synthase (n-C12:1) | Cis-dec-3-enoyl-[acyl-carrier protein] (n-C10:1) + hydron + Malonyl-[acyl-carrier protein] -> 3-oxo-cis-dodec-5-enoyl-[acyl-carrier protein] + Acyl carrier protein + CO2 | cytosol | - | EKAEDLHP_03095 | -
__Ecoli_panGEMs__3OAR121: 3-oxoacyl-[acyl-carrier-protein] reductase (n-C12:1) | 3-oxo-cis-dodec-5-enoyl-[acyl-carrier protein] + hydron + NADPH(4-) -> (R)-3-hydroxy-cis-dodec-5-enoyl-[acyl-carrier protein] + NADP(3-) | cytosol | - | EKAEDLHP_04321 | -
__Ecoli_panGEMs__3HAD121: 3-hydroxyacyl-[acyl-carrier-protein] dehydratase (n-C12:1) | (R)-3-hydroxy-cis-dodec-5-enoyl-[acyl-carrier protein] -> H2O + Trans-3-cis-5-dodecenoyl-[acyl-carrier protein] | cytosol | - | EKAEDLHP_04457 or EKAEDLHP_00815 | -
__Ecoli_panGEMs__EAR121y: Enoyl-[acyl-carrier-protein] reductase (NADPH) (n-C12:1) | hydron + NADPH(4-) + Trans-3-cis-5-dodecenoyl-[acyl-carrier protein] -> Cis-dodec-5-enoyl-[acyl-carrier protein] (n-C12:1) + NADP(3-) | cytosol | - | EKAEDLHP_04140 | -
__Ecoli_panGEMs__3OAS141: 3-oxoacyl-[acyl-carrier-protein] synthase (n-C14:1) | Cis-dodec-5-enoyl-[acyl-carrier protein] (n-C12:1) + hydron + Malonyl-[acyl-carrier protein] -> 3-oxo-cis-myristol-7-eoyl-[acyl-carrier protein] + Acyl carrier protein + CO2 | cytosol | - | EKAEDLHP_03095 | -
__Ecoli_panGEMs__3OAR141: 3-oxoacyl-[acyl-carrier-protein] reductase (n-C14:1) | 3-oxo-cis-myristol-7-eoyl-[acyl-carrier protein] + hydron + NADPH(4-) -> (R)-3-hydroxy-cis-myristol-7-eoyl-[acyl-carrier protein] + NADP(3-) | cytosol | - | EKAEDLHP_04321 | -
__Ecoli_panGEMs__3HAD141: 3-hydroxyacyl-[acyl-carrier-protein] dehydratase (n-C14:1) | (R)-3-hydroxy-cis-myristol-7-eoyl-[acyl-carrier protein] -> H2O + Trans-3-cis-7-myristoleoyl-[acyl-carrier protein] | cytosol | - | EKAEDLHP_04457 or EKAEDLHP_00815 | -
__Ecoli_panGEMs__EAR141y: Enoyl-[acyl-carrier-protein] reductase (NADPH) (n-C14:1) | hydron + NADPH(4-) + Trans-3-cis-7-myristoleoyl-[acyl-carrier protein] -> NADP(3-) + Cis-tetradec-7-enoyl-[acyl-carrier protein] (n-C14:1) | cytosol | - | EKAEDLHP_04140 | -
__Ecoli_panGEMs__G3PAT141: Glycerol-3-phosphate acyltransferase (C14:1) | sn-glycerol 3-phosphate(2-) + Cis-tetradec-7-enoyl-[acyl-carrier protein] (n-C14:1) -> 1-tetradec-7-enoyl-sn-glycerol 3-phosphate + Acyl carrier protein | cytosol | - | EKAEDLHP_04320 and EKAEDLHP_01335 | -
__Ecoli_panGEMs__AGPAT141: 1-tetradec-7-enoyl-sn-glycerol 3-phosphate O-acyltransferase (n-C14:1) | 1-tetradec-7-enoyl-sn-glycerol 3-phosphate + Cis-tetradec-7-enoyl-[acyl-carrier protein] (n-C14:1) -> Acyl carrier protein + 1,2-ditetradec-7-enoyl-sn-glycerol 3-phosphate | cytosol | - | EKAEDLHP_02400 | -
__Ecoli_panGEMs__AACPS6: Acyl-[acyl-carrier-protein] synthetase  (n-C18:0) | Acyl carrier protein + ATP(4-) + octadecanoate -> adenosine 5'-monophosphate(2-) + Octadecanoyl-ACP (n-C18:0ACP) + diphosphate(3-) | cytosol | - | EKAEDLHP_04320 and EKAEDLHP_02610 | -
__Ecoli_panGEMs__G3PAT180: Glycerol-3-phosphate acyltransferase (C18:0) | sn-glycerol 3-phosphate(2-) + Octadecanoyl-ACP (n-C18:0ACP) -> 1-stearoyl-sn-glycero-3-phosphate(2-) + Acyl carrier protein | cytosol | - | EKAEDLHP_04320 and EKAEDLHP_01335 | -
__Ecoli_panGEMs__AGPAT180: 1-octadecanoyl-sn-glycerol 3-phosphate O-acyltransferase (n-C18:0) | 1-stearoyl-sn-glycero-3-phosphate(2-) + Octadecanoyl-ACP (n-C18:0ACP) -> Acyl carrier protein + 1,2-dioctadecanoyl-sn-glycerol 3-phosphate | cytosol | - | EKAEDLHP_02400 | -
__Ecoli_panGEMs__AACPS7: Acyl-[acyl-carrier-protein] synthetase  (n-C12:0) | Acyl carrier protein + ATP(4-) + dodecanoate -> adenosine 5'-monophosphate(2-) + Dodecanoyl-ACP (n-C12:0ACP) + diphosphate(3-) | cytosol | - | EKAEDLHP_04320 and EKAEDLHP_02610 | -
__Ecoli_panGEMs__AGPAT120: 1-tetradecanoyl-sn-glycerol 3-phosphate O-acyltransferase (n-C12:0) | 1-lauroyl-sn-glycerol 3-phosphate(2-) + Dodecanoyl-ACP (n-C12:0ACP) -> Acyl carrier protein + 1,2-didodecanoyl-sn-glycerol 3-phosphate | cytosol | - | EKAEDLHP_02400 | -
__Ecoli_panGEMs__PAPA120: Phosphatidate phosphatase (n-C12:0) | H2O + 1,2-didodecanoyl-sn-glycerol 3-phosphate -> 1,2-dilauroyl-sn-glycerol + phosphate | cytosol | - | EKAEDLHP_04151 | -
__Ecoli_panGEMs__DAGK120: Diacylglycerol kinase (n-C12:0) | 1,2-dilauroyl-sn-glycerol + ATP(4-) -> ADP(3-) + hydron + 1,2-didodecanoyl-sn-glycerol 3-phosphate | cytosol | - | EKAEDLHP_01334 | -
__Ecoli_panGEMs__DASYN120: CDP-diacylglycerol synthetase (n-C12:0) | CTP(4-) + hydron + 1,2-didodecanoyl-sn-glycerol 3-phosphate -> CDP-1,2-didodecanoylglycerol + diphosphate(3-) | cytosol | - | EKAEDLHP_04052 | -
__Ecoli_panGEMs__PGSA120: Phosphatidylglycerol synthase (n-C12:0) | CDP-1,2-didodecanoylglycerol + sn-glycerol 3-phosphate(2-) -> cytidine 5'-monophosphate(2-) + hydron + Phosphatidylglycerophosphate (didodecanoyl, n-C12:0) | cytosol | - | EKAEDLHP_03507 | -
__Ecoli_panGEMs__PGPP120: Phosphatidylglycerol phosphate phosphatase (n-C14:0) | H2O + Phosphatidylglycerophosphate (didodecanoyl, n-C12:0) -> Phosphatidylglycerol (didodecanoyl, n-C12:0) + phosphate | cytosol | - | EKAEDLHP_00532 or EKAEDLHP_04151 | -
__Ecoli_panGEMs__LPLIPAL2ATG120: Lysophospholipase L2 (acyltransferase, 2-acyl-glycerophosphoglycerol, n-C12:0) | 2-Acyl-sn-glycero-3-phosphoglycerol (n-C12:0) + Phosphatidylglycerol (didodecanoyl, n-C12:0) -> Acyl phosphatidylglycerol (n-C12:0) + sn-glycero-3-phosphoglycerol(1-) | cytosol | - | EKAEDLHP_01570 | -
__Ecoli_panGEMs__LPLIPAL2ATE120: Lysophospholipase L2 (acyltransferase, 2-acyl-glycerophosphoethanolamine, n-C12:0) | 2-Acyl-sn-glycero-3-phosphoethanolamine (n-C12:0) + Phosphatidylglycerol (didodecanoyl, n-C12:0) -> Acyl phosphatidylglycerol (n-C12:0) + glycerophosphatidylethanolamine | cytosol | - | EKAEDLHP_01570 | -
__Ecoli_panGEMs__FADRx: FAD reductase | FAD + hydron + NADH(2-) -> FADH2(2-) + NAD(1-) | cytosol | - | EKAEDLHP_01553 | -
__Ecoli_panGEMs__FE3Ri: Fe(III) reduction | FADH2(2-) + 2 iron(3+) -> FAD + 2 iron(2+) + 2 hydron | cytosol | - | EKAEDLHP_01553 | -
__Ecoli_panGEMs__SHCHF: Sirohydrochlorin ferrochelatase | iron(2+) + Sirohydrochlorin -> 3 hydron + siroheme(8-) | cytosol | - | EKAEDLHP_02061 | -
__Ecoli_panGEMs__FMNRx2: FMN reductase | FMN + hydron + NADPH(4-) -> FMNH2(2-) + NADP(3-) | cytosol | - | EKAEDLHP_01553 or EKAEDLHP_04474 or (EKAEDLHP_02675 and EKAEDLHP_02676) | -
__Ecoli_panGEMs__FDMO: FMNH2-dependent monooxygenase | FMNH2(2-) + isethionate + dioxygen -> FMN + (Z)-1,2-ethenediol + H2O + hydron + sulfite | cytosol | - | EKAEDLHP_04476 | -
__Ecoli_panGEMs__ACP1_FMN: Acid phosphatase (FMN) | FMN + H2O -> phosphate + riboflavin | cytosol | - | EKAEDLHP_01584 or EKAEDLHP_00501 or EKAEDLHP_00071 | -
__Ecoli_panGEMs__RBFK: Riboflavin kinase | ATP(4-) + riboflavin -> ADP(3-) + FMN + hydron | cytosol | - | EKAEDLHP_00966 | -
__Ecoli_panGEMs__FMNRx: FMN reductase | FMN + hydron + NADH(2-) -> FMNH2(2-) + NAD(1-) | cytosol | - | EKAEDLHP_04474 or EKAEDLHP_01553 | -
__Ecoli_panGEMs__FDMO3: FMNH2-dependent monooxygenase (ethanesulfonate) | ethanesulfonate + FMNH2(2-) + dioxygen -> acetaldehyde + FMN + H2O + hydron + sulfite | cytosol | - | EKAEDLHP_04476 | -
__Ecoli_panGEMs__MTHFR2: 5,10-methylenetetrahydrofolate reductase (NADH) | 2 hydron + (6R)-5,10-methylenetetrahydrofolate(2-) + NADH(2-) -> 5-Methyltetrahydrofolate + NAD(1-) | cytosol | - | EKAEDLHP_01443 | -
__Ecoli_panGEMs__METS: Methionine synthase | 5-Methyltetrahydrofolate + L-homocysteine zwitterion -> hydron + L-methionine + (6S)-5,6,7,8-tetrahydrofolate(2-) | cytosol | - | EKAEDLHP_01363 or EKAEDLHP_01566 | -
__Ecoli_panGEMs__KAS15: Beta-ketoacyl-ACP synthase (2) | acetyl-CoA(4-) + hydron + Malonyl-[acyl-carrier protein] -> Acetoacetyl-ACP + CO2 + coenzyme A(4-) | cytosol | - | EKAEDLHP_04323 | -
__Ecoli_panGEMs__3OAR40: 3-oxoacyl-[acyl-carrier-protein] reductase (n-C4:0) | Acetoacetyl-ACP + hydron + NADPH(4-) <-> (3R)-3-Hydroxyacyl-[acyl-carrier protein] + NADP(3-) | cytosol | - | EKAEDLHP_04321 | -
__Ecoli_panGEMs__3HAD40: 3-hydroxyacyl-[acyl-carrier-protein] dehydratase (n-C4:0) | (3R)-3-Hydroxyacyl-[acyl-carrier protein] -> But-2-enoyl-[acyl-carrier protein] + H2O | cytosol | - | EKAEDLHP_04457 or EKAEDLHP_00815 | -
__Ecoli_panGEMs__EAR40y: Enoyl-[acyl-carrier-protein] reductase (NADPH) (n-C4:0) | But-2-enoyl-[acyl-carrier protein] + hydron + NADPH(4-) -> Butyryl-ACP (n-C4:0ACP) + NADP(3-) | cytosol | - | EKAEDLHP_04140 | -
__Ecoli_panGEMs__3OAS60: 3-oxoacyl-[acyl-carrier-protein] synthase (n-C6:0) | Butyryl-ACP (n-C4:0ACP) + hydron + Malonyl-[acyl-carrier protein] -> 3-Oxohexanoyl-[acyl-carrier protein] + Acyl carrier protein + CO2 | cytosol | - | EKAEDLHP_04319 or EKAEDLHP_03095 | -
__Ecoli_panGEMs__3OAR60: 3-oxoacyl-[acyl-carrier-protein] reductase (n-C6:0) | 3-Oxohexanoyl-[acyl-carrier protein] + hydron + NADPH(4-) <-> (R)-3-Hydroxyhexanoyl-[acyl-carrier protein] + NADP(3-) | cytosol | - | EKAEDLHP_04321 | -
__Ecoli_panGEMs__3HAD60: 3-hydroxyacyl-[acyl-carrier-protein] dehydratase (n-C6:0) | (R)-3-Hydroxyhexanoyl-[acyl-carrier protein] -> H2O + Trans-Hex-2-enoyl-[acyl-carrier protein] | cytosol | - | EKAEDLHP_04457 or EKAEDLHP_00815 | -
__Ecoli_panGEMs__EAR60y: Enoyl-[acyl-carrier-protein] reductase (NADPH) (n-C6:0) | hydron + NADPH(4-) + Trans-Hex-2-enoyl-[acyl-carrier protein] -> Hexanoyl-ACP (n-C6:0ACP) + NADP(3-) | cytosol | - | EKAEDLHP_04140 | -
__Ecoli_panGEMs__3OAS80: 3-oxoacyl-[acyl-carrier-protein] synthase (n-C8:0) | hydron + Hexanoyl-ACP (n-C6:0ACP) + Malonyl-[acyl-carrier protein] -> 3-Oxooctanoyl-[acyl-carrier protein] + Acyl carrier protein + CO2 | cytosol | - | EKAEDLHP_03095 or EKAEDLHP_04319 | -
__Ecoli_panGEMs__3OAR80: 3-oxoacyl-[acyl-carrier-protein] reductase (n-C8:0) | 3-Oxooctanoyl-[acyl-carrier protein] + hydron + NADPH(4-) <-> (R)-3-Hydroxyoctanoyl-[acyl-carrier protein] + NADP(3-) | cytosol | - | EKAEDLHP_04321 | -
__Ecoli_panGEMs__3HAD80: 3-hydroxyacyl-[acyl-carrier-protein] dehydratase (n-C8:0) | (R)-3-Hydroxyoctanoyl-[acyl-carrier protein] -> H2O + Trans-Oct-2-enoyl-[acyl-carrier protein] | cytosol | - | EKAEDLHP_04457 or EKAEDLHP_00815 | -
__Ecoli_panGEMs__EAR80y: Enoyl-[acyl-carrier-protein] reductase (NADPH) (n-C8:0) | hydron + NADPH(4-) + Trans-Oct-2-enoyl-[acyl-carrier protein] -> NADP(3-) + Octanoyl-ACP (n-C8:0ACP) | cytosol | - | EKAEDLHP_04140 | -
__Ecoli_panGEMs__FA80ACPHi: Fatty-acyl-ACP hydrolase | H2O + Octanoyl-ACP (n-C8:0ACP) -> Acyl carrier protein + hydron + octanoate | cytosol | - | EKAEDLHP_00546 | -
__Ecoli_panGEMs__DASYN161: CDP-diacylglycerol synthetase (n-C16:1) | CTP(4-) + hydron + 1,2-dihexadec-9-enoyl-sn-glycerol 3-phosphate -> CDP-1,2-dihexadec-9-enoylglycerol + diphosphate(3-) | cytosol | - | EKAEDLHP_00820 | -
__Ecoli_panGEMs__CDAPPA161: CDP-Diacylglycerol pyrophostatase (n-C16:1) | CDP-1,2-dihexadec-9-enoylglycerol + H2O -> cytidine 5'-monophosphate(2-) + 2 hydron + 1,2-dihexadec-9-enoyl-sn-glycerol 3-phosphate | cytosol | - | EKAEDLHP_01470 | -
__Ecoli_panGEMs__PAPA161: Phosphatidate phosphatase (n-C16:1) | H2O + 1,2-dihexadec-9-enoyl-sn-glycerol 3-phosphate -> 1,2-di-palmitoleoyl-2-sn-glycerol + phosphate | cytosol | - | EKAEDLHP_04151 | -
__Ecoli_panGEMs__DAGK161: Diacylglycerol kinase (n-C16:1) | 1,2-di-palmitoleoyl-2-sn-glycerol + ATP(4-) -> ADP(3-) + hydron + 1,2-dihexadec-9-enoyl-sn-glycerol 3-phosphate | cytosol | - | EKAEDLHP_01334 | -
__Ecoli_panGEMs__RNDR1b: Ribonucleoside-diphosphate reductase (ADP) (glutaredoxin) | ADP(3-) + Glutaredoxin (reduced) -> dADP(3-) + Glutaredoxin (oxidized) + H2O | cytosol | - | (EKAEDLHP_02770 and EKAEDLHP_02769 and EKAEDLHP_04349) or (EKAEDLHP_02770 and EKAEDLHP_02769 and EKAEDLHP_01804) or (EKAEDLHP_00066 and EKAEDLHP_02770 and EKAEDLHP_02769) or (EKAEDLHP_02770 and EKAEDLHP_02769 and EKAEDLHP_03760) | -
__Ecoli_panGEMs__GRXR: Glutaredoxin reductase | Glutaredoxin (oxidized) + 2 glutathionate(1-) -> Glutaredoxin (reduced) + glutathione disulfide(2-) | cytosol | - | EKAEDLHP_04349 or EKAEDLHP_01804 or EKAEDLHP_03760 or EKAEDLHP_00066 | -
__Ecoli_panGEMs__RNDR3b: Ribonucleoside-diphosphate reductase (CDP) (glutaredoxin) | CDP(3-) + Glutaredoxin (reduced) -> dCDP(3-) + Glutaredoxin (oxidized) + H2O | cytosol | - | (EKAEDLHP_00066 and EKAEDLHP_02770 and EKAEDLHP_02769) or (EKAEDLHP_02770 and EKAEDLHP_02769 and EKAEDLHP_01804) or (EKAEDLHP_02770 and EKAEDLHP_02769 and EKAEDLHP_04349) or (EKAEDLHP_02770 and EKAEDLHP_02769 and EKAEDLHP_03760) | -
__Ecoli_panGEMs__RNDR4b: Ribonucleoside-diphosphate reductase (UDP) (glutaredoxin) | Glutaredoxin (reduced) + UDP(3-) -> dUDP(3-) + Glutaredoxin (oxidized) + H2O | cytosol | - | (EKAEDLHP_00066 and EKAEDLHP_02770 and EKAEDLHP_02769) or (EKAEDLHP_02770 and EKAEDLHP_02769 and EKAEDLHP_01804) or (EKAEDLHP_02770 and EKAEDLHP_02769 and EKAEDLHP_03760) or (EKAEDLHP_02770 and EKAEDLHP_02769 and EKAEDLHP_04349) | -
__Ecoli_panGEMs__PAPSR2: Phosphoadenylyl-sulfate reductase (glutaredoxin) | Glutaredoxin (reduced) + 3'-phosphonato-5'-adenylyl sulfate(4-) -> Glutaredoxin (oxidized) + 2 hydron + adenosine 3',5'-bismonophosphate(4-) + sulfite | cytosol | - | (EKAEDLHP_01804 and EKAEDLHP_02677) or (EKAEDLHP_00066 and EKAEDLHP_02677) or (EKAEDLHP_04349 and EKAEDLHP_02677) or (EKAEDLHP_03760 and EKAEDLHP_02677) | -
__Ecoli_panGEMs__DASYN181: CDP-diacylglycerol synthetase (n-C18:1) | CTP(4-) + hydron + 1,2-dioctadec-11-enoyl-sn-glycerol 3-phosphate -> CDP-1,2-dioctadec-11-enoylglycerol + diphosphate(3-) | cytosol | - | EKAEDLHP_00820 | -
__Ecoli_panGEMs__CDAPPA181: CDP-Diacylglycerol pyrophostatase (n-C18:1) | CDP-1,2-dioctadec-11-enoylglycerol + H2O -> cytidine 5'-monophosphate(2-) + 2 hydron + 1,2-dioctadec-11-enoyl-sn-glycerol 3-phosphate | cytosol | - | EKAEDLHP_01470 | -
__Ecoli_panGEMs__PAPA181: Phosphatidate phosphatase (n-C18:1) | H2O + 1,2-dioctadec-11-enoyl-sn-glycerol 3-phosphate -> 1,2-di-[(11Z)-octadecenoyl]glycerol + phosphate | cytosol | - | EKAEDLHP_04151 | -
__Ecoli_panGEMs__DAGK181: Diacylglycerol kinase (n-C18:1) | 1,2-di-[(11Z)-octadecenoyl]glycerol + ATP(4-) -> ADP(3-) + hydron + 1,2-dioctadec-11-enoyl-sn-glycerol 3-phosphate | cytosol | - | EKAEDLHP_01334 | -
__Ecoli_panGEMs__EAR141x: Enoyl-[acyl-carrier-protein] reductase (NADH) (n-C14:1) | hydron + NADH(2-) + Trans-3-cis-7-myristoleoyl-[acyl-carrier protein] -> NAD(1-) + Cis-tetradec-7-enoyl-[acyl-carrier protein] (n-C14:1) | cytosol | - | EKAEDLHP_04140 | -
__Ecoli_panGEMs__FA141ACPHi: Fatty-acyl-ACP hydrolase | H2O + Cis-tetradec-7-enoyl-[acyl-carrier protein] (n-C14:1) -> Acyl carrier protein + hydron + myristoleate | cytosol | - | EKAEDLHP_00546 | -
__Ecoli_panGEMs__EAR181y: Enoyl-[acyl-carrier-protein] reductase (NADPH) (n-C18:1) | hydron + NADPH(4-) + Trans-3-cis-11-vacceoyl-[acyl-carrier protein] -> NADP(3-) + Cis-octadec-11-enoyl-[acyl-carrier protein] (n-C18:1) | cytosol | - | EKAEDLHP_04140 | -
__Ecoli_panGEMs__3OAR140: 3-oxoacyl-[acyl-carrier-protein] reductase (n-C14:0) | 3-Oxotetradecanoyl-[acyl-carrier protein] + hydron + NADPH(4-) <-> (R)-3-Hydroxytetradecanoyl-[acyl-carrier protein] + NADP(3-) | cytosol | - | EKAEDLHP_04321 | -
__Ecoli_panGEMs__U23GAAT: UDP-3-O-(3-hydroxymyristoyl)glucosamine acyltransferase | (R)-3-Hydroxytetradecanoyl-[acyl-carrier protein] + UDP-3-O-[(3R)-3-hydroxytetradecanoyl]-alpha-D-glucosamine(1-) -> Acyl carrier protein + hydron + UDP-2,3-bis(3-hydroxytetradecanoyl)glucosamine | cytosol | - | EKAEDLHP_00816 | -
__Ecoli_panGEMs__USHD: UDP-sugar hydrolase | H2O + UDP-2,3-bis(3-hydroxytetradecanoyl)glucosamine -> 2 hydron + lipid X(2-) + uridine 5'-monophosphate(2-) | cytosol | - | EKAEDLHP_00431 | -
__Ecoli_panGEMs__DASYN140: CDP-diacylglycerol synthetase (n-C14:0) | CTP(4-) + hydron + 1,2-dimyrsitoylphosphatidate(2-) -> CDP-1,2-ditetradecanoylglycerol + diphosphate(3-) | cytosol | - | EKAEDLHP_00820 | -
__Ecoli_panGEMs__PSSA140: Phosphatidylserine syntase (n-C14:0) | CDP-1,2-ditetradecanoylglycerol + L-serine -> cytidine 5'-monophosphate(2-) + hydron + Phosphatidylserine (ditetradecanoyl, n-C14:0) | cytosol | - | EKAEDLHP_02832 | -
__Ecoli_panGEMs__PSD140: Phosphatidylserine decarboxylase (n-C14:0) | hydron + Phosphatidylserine (ditetradecanoyl, n-C14:0) -> CO2 + Phosphatidylethanolamine (ditetradecanoyl, n-C14:0) | cytosol | - | EKAEDLHP_01217 | -
__Ecoli_panGEMs__DASYN180: CDP-diacylglycerol synthetase (n-C18:0) | CTP(4-) + hydron + 1,2-dioctadecanoyl-sn-glycerol 3-phosphate -> CDP-1,2-dioctadecanoylglycerol + diphosphate(3-) | cytosol | - | EKAEDLHP_00820 | -
__Ecoli_panGEMs__PGSA180: Phosphatidylglycerol synthase (n-C18:0) | CDP-1,2-dioctadecanoylglycerol + sn-glycerol 3-phosphate(2-) -> cytidine 5'-monophosphate(2-) + hydron + Phosphatidylglycerophosphate (dioctadecanoyl, n-C18:0) | cytosol | - | EKAEDLHP_03507 | -
__Ecoli_panGEMs__PGPP180: Phosphatidylglycerol phosphate phosphatase (n-C18:0) | H2O + Phosphatidylglycerophosphate (dioctadecanoyl, n-C18:0) -> Phosphatidylglycerol (dioctadecanoyl, n-C18:0) + phosphate | cytosol | - | EKAEDLHP_00532 or EKAEDLHP_04151 | -
__Ecoli_panGEMs__LPLIPAL2ATG180: Lysophospholipase L2 (acyltransferase, 2-acyl-glycerophosphoglycerol, n-C18:0) | 2-Acyl-sn-glycero-3-phosphoglycerol (n-C18:0) + Phosphatidylglycerol (dioctadecanoyl, n-C18:0) -> Acyl phosphatidylglycerol (n-C18:0) + sn-glycero-3-phosphoglycerol(1-) | cytosol | - | EKAEDLHP_01570 | -
__Ecoli_panGEMs__LPLIPAL2ATE180: Lysophospholipase L2 (acyltransferase, 2-acyl-glycerophosphoethanolamine, n-C18:0) | 2-octadecanoyl-sn-glycero-3-phosphoethanolamine + Phosphatidylglycerol (dioctadecanoyl, n-C18:0) -> Acyl phosphatidylglycerol (n-C18:0) + glycerophosphatidylethanolamine | cytosol | - | EKAEDLHP_01570 | -
__Ecoli_panGEMs__DASYN141: CDP-diacylglycerol synthetase (n-C14:1) | CTP(4-) + hydron + 1,2-ditetradec-7-enoyl-sn-glycerol 3-phosphate -> CDP-1,2-ditetradec-7-enoylglycerol + diphosphate(3-) | cytosol | - | EKAEDLHP_00820 | -
__Ecoli_panGEMs__CDAPPA141: CDP-Diacylglycerol pyrophostatase (n-C14:1) | CDP-1,2-ditetradec-7-enoylglycerol + H2O -> cytidine 5'-monophosphate(2-) + 2 hydron + 1,2-ditetradec-7-enoyl-sn-glycerol 3-phosphate | cytosol | - | EKAEDLHP_01470 | -
__Ecoli_panGEMs__PAPA141: Phosphatidate phosphatase (n-C14:1) | H2O + 1,2-ditetradec-7-enoyl-sn-glycerol 3-phosphate -> 1,2-di-(7Z-tetradecenoyl)-sn-glycerol + phosphate | cytosol | - | EKAEDLHP_04151 | -
__Ecoli_panGEMs__DAGK141: Diacylglycerol kinase (n-C14:1) | 1,2-di-(7Z-tetradecenoyl)-sn-glycerol + ATP(4-) -> ADP(3-) + hydron + 1,2-ditetradec-7-enoyl-sn-glycerol 3-phosphate | cytosol | - | EKAEDLHP_01334 | -
__Ecoli_panGEMs__EAR180x: Enoyl-[acyl-carrier-protein] reductase (NADH) (n-C18:0) | hydron + NADH(2-) + Trans-octadec-2-enoyl-[acyl-carrier protein] -> NAD(1-) + Octadecanoyl-ACP (n-C18:0ACP) | cytosol | - | EKAEDLHP_04140 | -
__Ecoli_panGEMs__ACPPAT180: Acyl-(acyl carrier protein):phosphate acyltransferase (C18:0) | hydron + Octadecanoyl-ACP (n-C18:0ACP) + phosphate -> Acyl carrier protein + Octadecanoyl-phosphate (n-C18:0) | cytosol | - | EKAEDLHP_04320 and EKAEDLHP_04324 | -
__Ecoli_panGEMs__APG3PAT180: Acyl-phosphate:glycerol-3-phosphate acyltransferase (C18:0) | sn-glycerol 3-phosphate(2-) + Octadecanoyl-phosphate (n-C18:0) -> 1-stearoyl-sn-glycero-3-phosphate(2-) + hydron + phosphate | cytosol | - | EKAEDLHP_02354 | -